48467.0 (lanl/friendlyNets): Phenylalanine metabolism
Organism: Prosthecobacter debontii
4 reactions and 9 genes.
The model file names no subsystems; reactions are grouped by the subsystem or pathway that their identifiers have in BiGG, VMH, KEGG or MetaCyc, so a group may be only a fragment of its pathway.

- 2-Phenylacetamide + H2O + H+ <-> PACT + NH3 in the cytosol. 2-phenylacetamide amidohydrolase (EC 3.5.1.4), encoded by SKB02924.1.
- Acetaldehyde + NAD + CoA <-> NADH + Acetyl-CoA + H+ in the cytosol. acetaldehyde:NAD+ oxidoreductase (CoA-acetylating) (EC 1.2.1.10), encoded by SKA85345.1 or SKB00374.1 or SKA86171.1.
- (3S)-3-Hydroxyadipyl-CoA + NAD + 4 H+ <-> 3-Oxoadipyl-CoA + NADH in the cytosol. (S)-3-hydroxyacyl-CoA:NAD+ oxidoreductase (EC 1.1.1.157, 1.1.1.35), encoded by SKB03429.1.
- 2-Oxoglutarate + L-Phenylalanine <-> L-Glutamate + Phenylpyruvate in the cytosol. L-Phenylalanine:2-oxoglutarate aminotransferase (EC 2.6.1.1, 2.6.1.5, 2.6.1.57), encoded by SKA81927.1 or SKB09248.1 or SKB03511.1 or SKA99215.1.

Genes: SKB02924.1, SKA85345.1, SKB00374.1, SKA86171.1, SKB03429.1, SKA81927.1, SKB09248.1, SKB03511.1, SKA99215.1